One subsystem of KBase model GCF_000321415.2, a genome-scale metabolic model of Thioalkalivibrio nitratireducens DSM 14787: 18 reactions and 42 genes.
The model file names no subsystems; reactions are grouped by the subsystem or pathway that their identifiers have in BiGG, VMH, KEGG or MetaCyc, so a group may be only a fragment of its pathway.

1. hydrogenase (ubiquinone-8: 2 protons), EC 1.18.99.1
   2 H+ [cytosol] + H2 [cytosol] + Ubiquinone-8 [cytosol] → 2 H+ [extracellular space] + Ubiquinol-8 [cytosol]
   Genes: (TVNIR_RS09660 and TVNIR_RS09675) or TVNIR_RS11655

2. succinate dehyrdogenase
   FADH2 + Ubiquinone-8 → FAD + H+ + Ubiquinol-8  (cytosol)
   Genes: (TVNIR_RS06780 and TVNIR_RS06785 and TVNIR_RS05895 and TVNIR_RS05900) or TVNIR_RS06770 or TVNIR_RS06775

3. NAD(P) transhydrogenase, EC 1.6.1.1
   NADH [cytosol] + NADP [cytosol] + 2 H+ [extracellular space] ⇌ NAD [cytosol] + NADPH [cytosol] + 2 H+ [cytosol]
   Genes: TVNIR_RS16840 and TVNIR_RS16835 and TVNIR_RS16845

4. lactate oxidation, EC 1.1.2.3
   L-Lactate + Ubiquinone-8 → Pyruvate + Ubiquinol-8  (cytosol)
   Genes: TVNIR_RS10535

5. formate dehydrogenase (quinone-8: 2 protons), EC 1.2.2.1
   Formate [cytosol] + 3 H+ [cytosol] + Ubiquinone-8 [cytosol] → CO2 [cytosol] + 2 H+ [extracellular space] + Ubiquinol-8 [cytosol]
   Genes: TVNIR_RS04425 and TVNIR_RS04555 and TVNIR_RS04545 and TVNIR_RS04560 and TVNIR_RS04550

6. Nitrate reductase (Ubiquinol-8), EC 1.7.99.4
   2 H+ [cytosol] + Nitrate [cytosol] + Ubiquinol-8 [cytosol] → H2O [cytosol] + 2 H+ [extracellular space] + Nitrite [cytosol] + Ubiquinone-8 [cytosol]
   Genes: TVNIR_RS11385 or (TVNIR_RS08240 and TVNIR_RS08230 and TVNIR_RS08225 and TVNIR_RS05200 and TVNIR_RS05195 and TVNIR_RS08235) or TVNIR_RS06195 or (TVNIR_RS06205 and TVNIR_RS06200 and TVNIR_RS06210)

7. Nitrate reductase (Menaquinol-8)
   2 H+ [cytosol] + Nitrate [cytosol] + Menaquinol 8 [cytosol] ⇌ H2O [cytosol] + 2 H+ [extracellular space] + Nitrite [cytosol] + Menaquinone 8 [cytosol]
   Genes: TVNIR_RS11395 or TVNIR_RS11385 or (TVNIR_RS08240 and TVNIR_RS08230 and TVNIR_RS08225 and TVNIR_RS05200 and TVNIR_RS05195 and TVNIR_RS08235) or TVNIR_RS06195

8. Trimethylamine N-oxide reductase (menaquinol 8)
   H+ + (CH3)3NO + Menaquinol 8 ⇌ H2O + (CH3)3N + Menaquinone 8  (cytosol)
   Genes: TVNIR_RS17150 and TVNIR_RS17155 and TVNIR_RS17160

9. Trimethylamine N-oxide reductase (demethylmenaquinol 8)
   H+ + (CH3)3NO + 2-Demethylmenaquinol 8 ⇌ H2O + (CH3)3N + 2-Demethylmenaquinone 8  (cytosol)
   Genes: TVNIR_RS17150 and TVNIR_RS17155 and TVNIR_RS17160

10. quinone reductase, EC 1.6.5.2, 1.6.5.3
   NADH + H+ + 2-Demethylmenaquinone 8 → NAD + 2-Demethylmenaquinol 8  (cytosol)
   Genes: TVNIR_RS04750 and TVNIR_RS13865 and TVNIR_RS05470 and TVNIR_RS01850

11. Dimethyl sulfoxide reductase (Demethylmenaquinol 8)
   DMSO + 2-Demethylmenaquinol 8 ⇌ H2O + Methyl sulfide + 2-Demethylmenaquinone 8  (cytosol)
   Genes: TVNIR_RS17150 and TVNIR_RS17155 and TVNIR_RS17160

12. Dimethyl sulfoxide reductase (Menaquinol 8)
   DMSO + Menaquinol 8 ⇌ H2O + Methyl sulfide + Menaquinone 8  (cytosol)
   Genes: TVNIR_RS17150 and TVNIR_RS17155 and TVNIR_RS17160

13. NADH dehydrogenase (menaquinone-8 & 0 protons), EC 1.6.5.3
   NADH + H+ + Menaquinone 8 → NAD + Menaquinol 8  (cytosol)
   Genes: TVNIR_RS04750 and TVNIR_RS13865 and TVNIR_RS05470 and TVNIR_RS01850

14. cytochrome oxidase bd (menaquinol-8: 2 protons)
   0.5 O2 [cytosol] + 2 H+ [cytosol] + Menaquinol 8 [cytosol] → H2O [cytosol] + 2 H+ [extracellular space] + Menaquinone 8 [cytosol]
   Genes: TVNIR_RS12390 or TVNIR_RS11655 or (TVNIR_RS12395 and TVNIR_RS09940) or TVNIR_RS11660 or TVNIR_RS06770

15. glycerol-3-phosphate dehydrogenase (menaquinone-8), EC 1.1.99.5
   Glycerol-3-phosphate + Menaquinone 8 → Glycerone-phosphate + Menaquinol 8  (cytosol)
   Genes: TVNIR_RS11905

16. L-Lactate dehydrogenase (menaquinone), EC 1.1.2.3
   L-Lactate + Menaquinone 8 → Pyruvate + Menaquinol 8  (cytosol)
   Genes: TVNIR_RS10535

17. Hydrogenase (menaquinone8: 2 protons), EC 1.18.99.1
   2 H+ [cytosol] + H2 [cytosol] + Menaquinone 8 [cytosol] → 2 H+ [extracellular space] + Menaquinol 8 [cytosol]
   Genes: TVNIR_RS09660 and TVNIR_RS09675

18. Hydrogenase (Demethylmenaquinone-8: 2 protons), EC 1.18.99.1
   2 H+ [cytosol] + H2 [cytosol] + 2-Demethylmenaquinone 8 [cytosol] → 2 H+ [extracellular space] + 2-Demethylmenaquinol 8 [cytosol]
   Genes: TVNIR_RS09660 and TVNIR_RS09675

Genes: TVNIR_RS09660, TVNIR_RS09675, TVNIR_RS11655, TVNIR_RS06780, TVNIR_RS06785, TVNIR_RS05895, TVNIR_RS05900, TVNIR_RS06770, TVNIR_RS06775, TVNIR_RS17150, TVNIR_RS17155, TVNIR_RS17160, TVNIR_RS04750, TVNIR_RS13865, TVNIR_RS05470, TVNIR_RS01850, TVNIR_RS16840, TVNIR_RS16835, TVNIR_RS16845, TVNIR_RS10535, TVNIR_RS04425, TVNIR_RS04555, TVNIR_RS04545, TVNIR_RS04560, TVNIR_RS04550, TVNIR_RS11905, TVNIR_RS11395, TVNIR_RS11385, TVNIR_RS08240, TVNIR_RS08230, TVNIR_RS08225, TVNIR_RS05200, TVNIR_RS05195, TVNIR_RS08235, TVNIR_RS06195, TVNIR_RS06205, TVNIR_RS06200, TVNIR_RS06210, TVNIR_RS12390, TVNIR_RS12395, TVNIR_RS09940, TVNIR_RS11660

Subsystem: Oxidative Phosphorylation